Escherichia_coli_iCH360 (marco-corrao/metabolic_modelling): Alanine and Aspartate Metabolism
Organism: Escherichia coli
4 reactions and 6 genes.
The model file names no subsystems; reactions are grouped by the subsystem or pathway that their identifiers have in BiGG, VMH, KEGG or MetaCyc, so a group may be only a fragment of its pathway.

1. L-alanine transaminase, EC 2.6.1.2
   2-Oxoglutarate + L-Alanine <=> L-Glutamate + Pyruvate  (cytosol)
   Genes: alaA [b2290] or alaC [b2379]

2. Aspartate transaminase, EC 2.6.1.1
   2-Oxoglutarate + L-Aspartate <=> L-Glutamate + Oxaloacetate  (cytosol)
   Genes: aspC [b0928] or tyrB [b4054]

3. Asparagine synthetase, EC 6.3.1.1, 6.3.5.4
   L-Aspartate + ATP + Ammonium => AMP + L-Asparagine + H+ + Diphosphate  (cytosol)
   Genes: asnA [b3744] or asnB [b0674]

4. Asparagine synthase (glutamine-hydrolysing), EC 6.3.5.4
   L-Aspartate + ATP + L-Glutamine + H2O => AMP + L-Asparagine + L-Glutamate + H+ + Diphosphate  (cytosol)
   Genes: asnB [b0674]